E. coli iJR904 (bioasp/meneco-pp): Anaplerotic Reactions
Organism: an organism or community that the file does not name
8 reactions.
The model file names no subsystems; reactions are grouped by the subsystem or pathway that their identifiers have in BiGG, VMH, KEGG or MetaCyc, so a group may be only a fragment of its pathway.

- Isocitrate -> Succinate + Glyoxylate in the cytosol. Isocitrate lyase (EC 4.1.3.1), no gene assigned.
- Acetyl-CoA + Glyoxylate + H2O -> H+ + mal-L + CoA in the cytosol. Malate synthase (EC 2.3.3.9), no gene assigned.
- mal-L + NAD+ -> Pyruvate + CO2 + NADH in the cytosol. Malic enzyme (NAD) (EC 1.1.1.38, 1.1.1.39), no gene assigned.
- mal-L + NADP+ -> Pyruvate + CO2 + NADPH in the cytosol. Malic enzyme (NADP) (EC 1.1.1.40), no gene assigned.
- H2O + Diphosphate -> H+ + 2 Phosphate in the cytosol. Inorganic diphosphatase (EC 3.6.1.1), no gene assigned.
- H2O + Inorganic triphosphate -> H+ + Diphosphate + Phosphate in the cytosol. Inorganic triphosphatase (EC 3.6.1.25), no gene assigned.
- CO2 + H2O + Phosphoenolpyruvate -> H+ + Phosphate + Oxaloacetate in the cytosol. Phosphoenolpyruvate carboxylase (EC 4.1.1.31), no gene assigned.
- ATP C10H12N5O13P3 + Oxaloacetate -> CO2 + ADP C10H12N5O10P2 + Phosphoenolpyruvate in the cytosol. Phosphoenolpyruvate carboxykinase (EC 4.1.1.49), no gene assigned.